One subsystem of S29_minglc_871_04-11-2021 (andreas-wagner-uzh/community-assembly-2022), a genome-scale metabolic model of an organism or community that the file does not name: 3 reactions.
The model file names no subsystems; reactions are grouped by the subsystem or pathway that their identifiers have in BiGG, VMH, KEGG or MetaCyc, so a group may be only a fragment of its pathway.

1. D-Galactose:NADP+ 1-oxidoreductase
   NADPH + H+ + gal <-> NADP + galt  (cytosol)

2. ITP:D-Tagatose 6-phosphate 1-phosphotransferase
   ITP + tag6p-D <-> IDP + D-Tagatose 1,6-biphosphate  (cytosol)

3. D-Tagatose 1,6-bisphosphate triosephosphate lyase
   D-Tagatose 1,6-biphosphate <-> Glycerone-phosphate + Glyceraldehyde3-phosphate  (cytosol)

Subsystem: Galactose metabolism